One subsystem of Path2Models BMID000000141977, a genome-scale metabolic model of Xylella fastidiosa (strain 9a5c): 1 reaction and 2 genes.
The model assigns no subsystems; reactions are grouped by the KEGG pathway of their KEGG reaction, so a group may be only a fragment of its pathway. Arrows are two-way because the pipeline did not curate directions.

1. dTDPglucose 4,6-hydro-lyase, EC 4.2.1.46
   H2O + dTDP-4-dehydro-6-deoxy-alpha-D-glucose ⇌ dTDP-alpha-D-glucose  (intracellular)
   Genes: XF0255 or XF0611

Genes: XF0255, XF0611

Subsystem: Biosynthesis of vancomycin group antibiotics